Pathway: RNA degradation - Ehrlichia ruminantium Welgevonden (South Africa)
KEGG pathway eru03018
Organism: Ehrlichia ruminantium Welgevonden (South Africa) (Prokaryotes > Bacteria > Alphaproteobacteria > Ehrlichia)
Projected from a reference pathway through KEGG orthologs, so not all of it need apply to this organism.
Class: Genetic Information Processing > Folding, sorting and degradation

Genes
Erum5510: putative ribonuclease [K08300; EC 3.1.26.12]
eno (Erum4840): enolase [K01689; EC 4.2.1.11]
pnp (Erum3540): polyribonucleotide nucleotidyltransferase [K00962; EC 2.7.7.8]
rho2 (Erum7670): transcription termination factor 2 [K03628]
rho1 (Erum1400): transcription termination factor 1 [K03628]
Erum1610: conserved hypothetical protein [K12574; EC 3.1.-.-]
dnaK (Erum5500): chaperone protein DnaK [K04043]
groEL (Erum6420): 60 kDa chaperonin GroEL [K04077; EC 5.6.1.7]
Erum8560: putative nucleic acid independent RNA polymerase [K00970; EC 2.7.7.19]
